A KEGG organism pathway
Organism: Haloarcula sp. CBA1115 (Prokaryotes > Archaea > Methanobacteriota > Haloarcula)
Genes are placed on KEGG's reference pathway by orthology. The organism may not use every step.

[Genes]
- SG26_03850: DNA primase [K02316; EC 2.7.7.101]
- SG26_17565: ribonuclease H [K03469; EC 3.1.26.4]
- SG26_10670: ribonuclease H [K03469; EC 3.1.26.4]
- rnhB (SG26_10230): ribonuclease HII [K03470; EC 3.1.26.4]
- ligA (SG26_09430): NAD-dependent DNA ligase LigA [K01972; EC 6.5.1.2]
- SG26_14205: DNA polymerase I [K02319; EC 2.7.7.7]
- SG26_04325: DNA polymerase [K02319; EC 2.7.7.7]
- SG26_07915: DNA polymerase II [K02323; EC 2.7.7.7]
- SG26_07835: DNA polymerase II large subunit [K02322; EC 2.7.7.7]
- SG26_08205: cell division protein [K10726; EC 5.6.2.3]
- SG26_19695: ATP-dependent DNA helicase [K10726; EC 5.6.2.3]
- SG26_12985: DNA primase [K02683; EC 2.7.7.102]
- SG26_08540: DNA primase [K18882]
- SG26_06280: replication factor A [K07466]
- SG26_01270: DNA polymerase [K04802]
- SG26_08575: DNA polymerase sliding clamp [K04802]
- SG26_19770: DNA polymerase [K04802]
- SG26_20085: DNA polymerase [K04802]
- SG26_18995: hypothetical protein [K04802]
- SG26_06965: replication factor C small subunit 2 [K04801]
- rfc (SG26_07300): replication factor C small subunit [K04801]
- SG26_03950: ATPase AAA [K04800]
- SG26_15900: ATPase AAA [K10742; EC 5.6.2.3, 3.1.-.-]
- SG26_11830: endonuclease [K04799; EC 3.1.-.-]
- SG26_13660: DNA ligase [K10747; EC 6.5.1.1, 6.5.1.6, 6.5.1.7]

The pathway described above: DNA replication - Haloarcula sp. CBA1115
KEGG pathway hab03030
Class: Genetic Information Processing > Replication and repair
